Organism: Homo sapiens
Category: Metabolic

## Description
A triglyceride (TG, triacylglycerol, TAG, or triacylglyceride) is an ester derived from glycerol and three fatty acids. Triglycerides are the main constituents of body fat in humans and other animals, as well as vegetable fat. They are also present in the blood to enable the bidirectional transference of adipose fat and blood glucose from the liver, and are a major component of human skin oils. (Wikipedia) De novo biosynthesis of triglycerides is also known as the phosphatidic acid pathway, and it is mainly associated with the liver and adipose tissue. All membrane-localized enzymes are coloured dark green in the image. First, dihydroxyacetone phosphate (or glycerone phosphate) from glycolysis is used by the cytosolic enzyme glycerol-3-phosphate dehydrogenase [NAD(+)] to synthesize sn-glycerol 3-phosphate. Second, the mitochondrial outer membrane enzyme glycerol-3-phosphate acyltransferase esterifies an acyl-group to the sn-1 position of sn-glycerol 3-phosphate to form 1-acyl-sn-glycerol 3-phosphate (lysophosphatidic acid or LPA). The next three steps are localized to the endoplasmic reticulum membrane. The enzyme 1-acyl-sn-glycerol-3-phosphate acyltransferase converts LPA into phosphatidic acid (1,2-diacyl-sn-glycerol 3-phosphate) by esterifying an acyl-group to the sn-2 position of the glycerol backbone. Next, magnesium-dependent phosphatidate phosphatase catalyzes the conversion of phosphatidic acid into diacylglycerol. Last, the enzyme diacylglycerol O-acyltransferase synthesizes triacylglycerol from diacylglycerol and a fatty acyl-CoA.

## Proteins
Glycerol-3-phosphate acyltransferase 1, mitochondrial (GPAM, Q9HCL2); Glycerol-3-phosphate dehydrogenase [NAD(+)], cytoplasmic (GPD1, P21695); 1-acyl-sn-glycerol-3-phosphate acyltransferase alpha (AGPAT1, Q99943); Diacylglycerol O-acyltransferase 1 (DGAT1, O75907); Phosphatidate phosphatase LPIN1 (LPIN1, Q14693)

## Metabolites
Coenzyme A; DG(i-20:0/20:0/0:0); Dihydroxyacetone phosphate; Eicosanoyl-CoA; Glycerol 3-phosphate; Hydrogen Ion; Isoeicosanoyl-CoA; LPA(i-20:0/0:0); NAD; NADH; PA(i-20:0/20:0); Phosphate; Stearoyl-CoA; TG(i-20:0/20:0/18:0); Water

## Reactions
1. NADH + Dihydroxyacetone phosphate + Hydrogen Ion => NAD + Glycerol 3-phosphate; catalysed by Glycerol-3-phosphate dehydrogenase [NAD(+)], cytoplasmic (GPD1)
2. Isoeicosanoyl-CoA + Glycerol 3-phosphate => Coenzyme A + LPA(i-20:0/0:0); catalysed by Glycerol-3-phosphate acyltransferase 1, mitochondrial (GPAM)
3. Eicosanoyl-CoA + LPA(i-20:0/0:0) => Coenzyme A + PA(i-20:0/20:0); catalysed by 1-acyl-sn-glycerol-3-phosphate acyltransferase alpha (AGPAT1)
4. Water + PA(i-20:0/20:0) => Phosphate + DG(i-20:0/20:0/0:0); catalysed by Phosphatidate phosphatase LPIN1 (LPIN1)
5. Stearoyl-CoA + DG(i-20:0/20:0/0:0) => Coenzyme A + TG(i-20:0/20:0/18:0); catalysed by Diacylglycerol O-acyltransferase 1 (DGAT1)

## Linked pathways
Glycolysis via Dihydroxyacetone phosphate

## References
PMID 18238778, PMID 21873652, PMID 16214399, PMID 8944226, PMID 24549054, PMID 7772607, PMID 14702039, PMID 17974005

Pathway: De Novo Triacylglycerol Biosynthesis TG(i-20:0/20:0/18:0) (SMP0040105, PW041009)